Murein Recycling in Veillonella magna DSM 19857
Subsystem of EMBL GEMs Veillonella magna DSM 19857, a genome-scale metabolic model of Veillonella magna DSM 19857. It holds 9 reactions and 5 genes.
The model file names no subsystems; reactions are grouped by the subsystem or pathway that their identifiers have in BiGG, VMH, KEGG or MetaCyc, so a group may be only a fragment of its pathway.

reaction | equation | compartment | EC | gene rule | PMID
Murein L,D-endopeptidase (murein5px3p) (periplasm) | H2O + Two disacharide linked murein units, pentapeptide corsslinked tripeptide (A2pm->A2pm) (middle of chain) -> Two linked disacharide pentapeptide and tripeptide murein units (uncrosslinked, middle of chain) | periplasm | - | WP_028256074.1 | -
Murein lytic transglycosylase (murein4p3p) (periplasm) | Two linked disacharide tetrapeptide and tripeptide murein units (uncrosslinked, middle of chain) -> N-Acetyl-D-glucosamine(anhydrous)N-Acetylmuramyl-tripeptide + N-Acetyl-D-glucosamine(anhydrous)N-Acetylmuramyl-tetrapeptide | periplasm | - | WP_083963117.1 | -
N-Acetyl-D-glucosamine(anhydrous)N-Acetylmuramyl-tripeptide amidase (periplasm) | N-Acetyl-D-glucosamine(anhydrous)N-Acetylmuramyl-tripeptide + H2O -> L-alanine-D-glutamate-meso-2,6-diaminoheptanedioate + N-Acetyl-D-glucosamine(anhydrous)N-Acetylmuramic acid | periplasm | - | WP_083963118.1 | -
N-Acetyl-D-glucosamine(anhydrous)N-Acetylmuramyl-tetrapeptide amidase (periplasm) | N-Acetyl-D-glucosamine(anhydrous)N-Acetylmuramyl-tetrapeptide + H2O -> L-alanine-D-glutamate-meso-2,6-diaminoheptanedioate-D-alanine + N-Acetyl-D-glucosamine(anhydrous)N-Acetylmuramic acid | periplasm | - | WP_083963118.1 | -
Tetrapeptide (LalaDgluMdapDala) transport via ABC system (periplasm) | ATP [cytosol] + H2O [cytosol] + L-alanine-D-glutamate-meso-2,6-diaminoheptanedioate-D-alanine [periplasm] -> L-alanine-D-glutamate-meso-2,6-diaminoheptanedioate-D-alanine [cytosol] + ADP [cytosol] + H+ [cytosol] + Phosphate [cytosol] | several | - | - | -
Tetrapeptide L,D-carboxypeptidase | L-alanine-D-glutamate-meso-2,6-diaminoheptanedioate-D-alanine + H2O -> L-alanine-D-glutamate-meso-2,6-diaminoheptanedioate + D-Alanine | cytosol | - | WP_083963103.1 | -
L-alanyl-gamma-D-glutamyl-meso-diaminopimelate hydrolase | L-alanine-D-glutamate-meso-2,6-diaminoheptanedioate + H2O -> Meso-2,6-Diaminoheptanedioate + L-alanine-D-glutamate | cytosol | - | - | -
L-alanyl-gamma-glutamate epimerase | L-alanine-D-glutamate <-> L-alanine-L-glutamate | cytosol | 5.1.1.20 | - | -
L-alanyl-gamma-L-glutamate peptidase | L-alanine-L-glutamate + H2O -> L-Alanine + L-Glutamate | cytosol | 3.4.13.18 | WP_028254459.1 | -

Genes: WP_083963103.1, WP_083963118.1, WP_028254459.1, WP_028256074.1, WP_083963117.1